Cardiolipin Biosynthesis CL(a-13:0/a-21:0/i-18:0/i-16:0)[rac] (SMP0423562)

Organism: Mus musculus
Category: Metabolite Pathway / Metabolic

Reactions among these elements
1. Dihydroxyacetone phosphate + NADH => Glycerol 3-phosphate + NAD; enzyme: Glycerol-3-phosphate dehydrogenase [NAD(+)], cytoplasmic (Gpd1)
2. Anteisotridecanoyl-CoA + Glycerol 3-phosphate => Coenzyme A + LysoPA(a-13:0/0:0); enzyme: Glycerol-3-phosphate acyltransferase
3. LysoPA(a-13:0/0:0) + Anteisoheneicosanoyl-CoA => PA(a-13:0/a-21:0) + Coenzyme A; enzyme: 1-Acyl-sn-glycerol-3-phosphate acyltransferase epsilon
4. Cytidine triphosphate + PA(a-13:0/a-21:0) => Pyrophosphate + CDP-DG(a-13:0/a-21:0); enzyme: Phosphatidate cytidylyltransferase 2
5. CDP-DG(a-13:0/a-21:0) + Glycerol 3-phosphate => PGP(a-13:0/a-21:0) + Cytidine monophosphate; enzyme: CDP-diacylglycerol--glycerol-3-phosphate 3-phosphatidyltransferase, mitochondrial

Proteins
Glycerol-3-phosphate dehydrogenase [NAD(+)], cytoplasmic (Gpd1, P13707); Glycerol-3-phosphate dehydrogenase [NAD(+)], cytoplasmic (Gpd1, Q5DTS5); 1-Acyl-sn-glycerol-3-phosphate acyltransferase epsilon (Agpat5, Q9D1E8); 1-acyl-sn-glycerol-3-phosphate acyltransferase epsilon (Agpat5, Q8CGN6); Phosphatidate cytidylyltransferase 2 (Cds2, Q99L43); Phosphatidate cytidylyltransferase 2 (Cds2, Q6NSU1); CDP-diacylglycerol--glycerol-3-phosphate 3-phosphatidyltransferase, mitochondrial (Pgs1, Q8BHF7); CDP-diacylglycerol--glycerol-3-phosphate 3-phosphatidyltransferase, mitochondrial (Pgs1, Q8R4R7); Phosphatidylglycerophosphatase and protein-tyrosine phosphatase 1 (Ptpmt1, Q66GT5); Phosphatidylglycerophosphatase and protein-tyrosine phosphatase 1 (Ptpmt1, Q9D622); Glycerol-3-phosphate acyltransferase; Cardiolipin synthase

Genes in the diagram
Gpam, Crls1

Metabolites
Anteisoheneicosanoyl-CoA; Anteisotridecanoyl-CoA; CDP-DG(a-13:0/a-21:0); CDP-DG(i-18:0/i-16:0); Coenzyme A; Cytidine monophosphate; Cytidine triphosphate; Dihydroxyacetone phosphate; Glycerol 3-phosphate; Hydrogen Ion; LysoPA(a-13:0/0:0); NAD; NADH; PA(a-13:0/a-21:0); PG(16:0/16:0); PGP(a-13:0/a-21:0); Phosphate; Pyrophosphate; Water

Description
Cardiolipin (CL) is an important component of the inner mitochondrial membrane where it constitutes about 20% of the total lipid composition. It is essential for the optimal function of numerous enzymes that are involved in mitochondrial energy metabolism (Wikipedia). Cardiolipin biosynthesis occurs mainly in the mitochondria, but there also exists an alternative synthesis route for CDP-diacylglycerol that takes place in the endoplasmic reticulum. This second route may supplement this pathway. All membrane-localized enzymes are coloured dark green in the image. First, dihydroxyacetone phosphate (or glycerone phosphate) from glycolysis is used by the cytosolic enzyme glycerol-3-phosphate dehydrogenase [NAD(+)] to synthesize sn-glycerol 3-phosphate. Second, the mitochondrial outer membrane enzyme glycerol-3-phosphate acyltransferase esterifies an acyl-group to the sn-1 position of sn-glycerol 3-phosphate to form 1-acyl-sn-glycerol 3-phosphate (lysophosphatidic acid or LPA). Third, the enzyme 1-acyl-sn-glycerol-3-phosphate acyltransferase converts LPA into phosphatidic acid (PA or 1,2-diacyl-sn-glycerol 3-phosphate) by esterifying an acyl-group to the sn-2 position of the glycerol backbone. PA is then transferred to the inner mitochondrial membrane to continue cardiolipin synthesis. Fourth, magnesium-dependent phosphatidate cytidylyltransferase catalyzes the conversion of PA into CDP-diacylglycerol. Fifth, CDP-diacylglycerol--glycerol-3-phosphate 3-phosphatidyltransferase synthesizes phosphatidylglycerophosphate (PGP). Sixth, phosphatidylglycerophosphatase and protein-tyrosine phosphatase dephosphorylates PGP to form phosphatidylglycerol (PG). Last, cardiolipin synthase catalyzes the synthesis of cardiolipin by transferring a phosphatidyl group from a second CDP-diacylglycerol to PG. It requires a divalent metal cation cofactor.

References
PMID 3027100, PMID 3755721, PMID 3015943, PMID 1721057, PMID 16682971, PMID 16141072